Fatty acid oxidation, peroxisome in Bacteroides thetaiotaomicron VPI-5482
Subsystem of modelJoint_HS_ALL_c400 (opencobra/cobratoolbox), a genome-scale metabolic model of Bacteroides thetaiotaomicron VPI-5482. It holds 19 reactions and 7 genes.

- 3 HSnad + 3 HScoa + 3 HSo2 + 3 HSh2o + HSnrvnccoa → 3 HSh + 3 HSnadh + 3 HSaccoa + 3 HSh2o2 + HSodecoa in the compartment x. FAOXC241181x, encoded by (3295.1 and 30.1 and 51.2) or (51.1 and 30.1 and 1962.1) or (51.1 and 3295.1 and 30.1) or (30.1 and 51.2 and 1962.1).
- HSnad + HScoa + HSo2 + HSh2o + HStettet6coa → HSh + HSnadh + HSaccoa + HSh2o2 + HSadrncoa in the compartment x. FAOXC2442246x, encoded by (51.1 and 3295.1 and 30.1) or (51.1 and 30.1 and 1962.1) or (30.1 and 51.2 and 1962.1) or (3295.1 and 30.1 and 51.2).
- HSnad + HScoa + HSo2 + HSh2o + HSadrncoa → HSh + HSnadh + HSaccoa + HSh2o2 + HSarachdcoa in the compartment x. FAOXC2242046x, encoded by (3295.1 and 30.1 and 51.2) or (51.1 and 30.1 and 1962.1) or (30.1 and 51.2 and 1962.1) or (51.1 and 3295.1 and 30.1).
- HSnad + HScoa + HSo2 + HSh2o + HStetpent3coa → HSh + HSnadh + HSaccoa + HSh2o2 + HSclpndcoa in the compartment x. FAOXC2452253x, encoded by (3295.1 and 30.1 and 51.2) or (30.1 and 51.2 and 1962.1) or (51.1 and 30.1 and 1962.1) or (51.1 and 3295.1 and 30.1).
- HSnad + HScoa + HSo2 + HSh2o + HStetpent6coa → HSh + HSnadh + HSaccoa + HSh2o2 + HSdcsptn1coa in the compartment x. FAOXC2452256x, encoded by (3295.1 and 30.1 and 51.2) or (51.1 and 3295.1 and 30.1) or (30.1 and 51.2 and 1962.1) or (51.1 and 30.1 and 1962.1).
- 2 HSnad + 2 HScoa + 2 HSh2o + HSdcsptn1coa → 2 HSh + 2 HSnadh + 2 HSaccoa + HSlnlncgcoa in the compartment x. FAOXC2251836x, encoded by (3295.1 and 30.1 and 51.2) or (51.1 and 30.1 and 1962.1) or (51.1 and 3295.1 and 30.1) or (30.1 and 51.2 and 1962.1).
- 5 HSnad + 5 HScoa + 2 HSo2 + 5 HSh2o + HSlnlncgcoa → 5 HSh + 5 HSnadh + 5 HSaccoa + HSoccoa + 2 HSh2o2 in the compartment x. FAOXC183806x, encoded by (3295.1 and 30.1 and 51.2) or (30.1 and 51.2 and 1962.1) or (51.1 and 3295.1 and 30.1) or (51.1 and 30.1 and 1962.1).
- HSnad + HScoa + HSo2 + HSh2o + HSdcsptn1coa → HSh + HSnadh + HSaccoa + HSh2o2 + HStmndnccoa in the compartment x. FAOXC2252053x, encoded by (51.1 and 3295.1 and 30.1) or (30.1 and 51.2 and 1962.1) or (51.1 and 30.1 and 1962.1) or (3295.1 and 30.1 and 51.2).
- HSnad + HScoa + HSh2o + HStmndnccoa → HSh + HSnadh + HSaccoa + HSstrdnccoa in the compartment x. FAOXC2051843x, encoded by (30.1 and 51.2 and 1962.1) or (51.1 and 3295.1 and 30.1) or (51.1 and 30.1 and 1962.1) or (3295.1 and 30.1 and 51.2).
- 5 HSnad + 5 HScoa + HSo2 + 5 HSh2o + HSstrdnccoa → 5 HSh + 5 HSnadh + 5 HSaccoa + HSoccoa + HSh2o2 in the compartment x. FAOXC18480x, encoded by (51.1 and 3295.1 and 30.1) or (30.1 and 51.2 and 1962.1) or (51.1 and 30.1 and 1962.1) or (3295.1 and 30.1 and 51.2).
- HSnad + HScoa + HSo2 + HSh2o + HStethex3coa → HSh + HSnadh + HSaccoa + HSh2o2 + HSc226coa in the compartment x. FAOXC246226x, encoded by (3295.1 and 30.1 and 51.2) or (51.1 and 3295.1 and 30.1) or (30.1 and 51.2 and 1962.1) or (51.1 and 30.1 and 1962.1).
- HSnad + HScoa + HSh2o + HSc226coa → HSh + HSnadh + HSaccoa + HStmndnccoa in the compartment x. FAOXC226205x, encoded by (3295.1 and 30.1 and 51.2) or (51.1 and 3295.1 and 30.1) or (30.1 and 51.2 and 1962.1) or (51.1 and 30.1 and 1962.1).
- HSnad + HScoa + HSo2 + HSh2o + HShexccoa → HSh + HSnadh + HSaccoa + HSh2o2 + HSlgnccoa in the compartment x. FAOXC260240x, encoded by (3295.1 and 30.1 and 51.2) or (51.1 and 30.1 and 1962.1) or (51.1 and 3295.1 and 30.1) or (30.1 and 51.2 and 1962.1).
- 2 HSnad + 2 HScoa + 2 HSo2 + 2 HSh2o + HSlgnccoa → 2 HSh + 2 HSnadh + 2 HSaccoa + 2 HSh2o2 + HSarachcoa in the compartment x. FAOXC240200x, encoded by (51.1 and 3295.1 and 30.1) or (30.1 and 51.2 and 1962.1) or (51.1 and 30.1 and 1962.1) or (3295.1 and 30.1 and 51.2).
- HSnad + HScoa + HSo2 + HSh2o + HSarachcoa → HSh + HSnadh + HSaccoa + HSh2o2 + HSstcoa in the compartment x. FAOXC200180x, encoded by (3295.1 and 30.1 and 51.2) or (51.1 and 30.1 and 1962.1) or (51.1 and 3295.1 and 30.1) or (30.1 and 51.2 and 1962.1).
- HSnad + HScoa + HSo2 + HSh2o + HSstcoa → HSh + HSnadh + HSaccoa + HSpmtcoa + HSh2o2 in the compartment x. FAOXC180x, encoded by (51.1 and 3295.1 and 30.1) or (51.1 and 30.1 and 1962.1) or (30.1 and 51.2 and 1962.1) or (3295.1 and 30.1 and 51.2).
- 4 HSnad + 4 HScoa + HSpmtcoa + 4 HSo2 + 4 HSh2o → 4 HSh + 4 HSnadh + 4 HSaccoa + HSoccoa + 4 HSh2o2 in the compartment x. FAOXC16080x, encoded by (51.1 and 3295.1 and 30.1) or (51.1 and 30.1 and 1962.1) or (30.1 and 51.2 and 1962.1) or (3295.1 and 30.1 and 51.2).
- 3 HSnad + 3 HScoa + 2 HSo2 + 3 HSh2o + HSpristcoa → 3 HSh + 3 HSnadh + HSaccoa + 2 HSh2o2 + HSdmnoncoa + 2 HSppcoa in the compartment x. PEROXx, encoded by 3295.1 and 8310.1 and 30.1 and 1962.1.
- HSo2 + HSakg + HSphytcoa → HSco2 + HSphyt2ohcoa + HSsucc in the compartment x. PHYHx, encoded by 5264.1.